Fatty acid biosynthesis in Syntrophomonas wolfei subsp. wolfei (strain DSM 2245B / Goettingen)
Subsystem of Path2Models BMID000000140261, a genome-scale metabolic model of Syntrophomonas wolfei subsp. wolfei (strain DSM 2245B / Goettingen). It holds 42 reactions and 9 genes.
The model assigns no subsystems; reactions are grouped by the KEGG pathway of their KEGG reaction, so a group may be only a fragment of its pathway. Arrows are two-way because the pipeline did not curate directions.

reaction | equation | compartment | EC | gene rule | PMID
MNXR1835_i: Hexadecanoyl-[acyl-carrier protein]:malonyl-CoA C-acyltransferase(decarboxylating, oxoacyl- and enoyl-reducing) | H(+) + NADH(2-) + trans-Hexadec-2-enoyl-[acp] <=> NAD(+) + palmitoyl-[acyl-carrier protein] | intracellular | 1.3.1.9, 2.3.1.86 | Swol_1852 | -
MNXR36453_i: R07762 | CO(2) + 3-Oxostearoyl-[acp] + holo-[acyl-carrier protein] <=> carboxyacetyl-[acyl-carrier protein] + palmitoyl-[acyl-carrier protein] | intracellular | 2.3.1.179, 2.3.1.199, 2.3.1.41 | Swol_1848 | -
MNXR1836_i: Hexadecanoyl-[acyl-carrier protein:malonyl-CoA C-acyltransferase(decarboxylating, oxoacyl- and enoyl-reducing and thioester-hydrolysing) | H(+) + trans-Hexadec-2-enoyl-[acp] + NADPH <=> NADP(+) + palmitoyl-[acyl-carrier protein] | intracellular | 1.3.1.10, 2.3.1.85 | Swol_1852 | -
MNXR192_i: R07763 | H(+) + 3-Oxostearoyl-[acp] + NADPH <=> 3-Hydroxyoctadecanoyl-[acp] + NADP(+) | intracellular | 1.1.1.100 | Swol_1850 | -
MNXR148_i: R07764 | H2O + (2E)-Octadecenoyl-[acp] <=> 3-Hydroxyoctadecanoyl-[acp] | intracellular | 4.2.1.134 | Swol_1847 | -
MNXR190_i: (3R)-3-Hydroxypalmitoyl-[acyl-carrier-protein]:NADP+ oxidoreductase | H(+) + 3-oxopalmitoyl-[acyl-carrier protein] + NADPH <=> (3R)-3-Hydroxypalmitoyl-[acyl-carrier protein] + NADP(+) | intracellular | 1.1.1.100, 2.3.1.85, 2.3.1.86 | Swol_1850 | -
MNXR146_i: (3R)-3-Hydroxypalmitoyl-[acyl-carrier-protein] hydro-lyase | H2O + trans-Hexadec-2-enoyl-[acp] <=> (3R)-3-Hydroxypalmitoyl-[acyl-carrier protein] | intracellular | 2.3.1.85, 2.3.1.86, 4.2.1.59, 4.2.1.61 | Swol_1847 | -
MNXR188_i: (3R)-3-Hydroxytetradecanoyl-[acyl-carrier-protein]:NADP+ oxidoreductase | H(+) + 3-Oxotetradecanoyl-[acp] + NADPH <=> (3R)-3-Hydroxytetradecanoyl-[acyl-carrier protein] + NADP(+) | intracellular | 1.1.1.100, 2.3.1.85, 2.3.1.86 | Swol_1850 | -
MNXR144_i: (3R)-3-Hydroxypalmitoyl-[acyl-carrier-protein] hydro-lyase | H2O + trans-Tetradec-2-enoyl-[acp] <=> (3R)-3-Hydroxytetradecanoyl-[acyl-carrier protein] | intracellular | 2.3.1.85, 2.3.1.86, 4.2.1.59, 4.2.1.61 | Swol_1847 | -
MNXR186_i: (3R)-3-Hydroxydodecanoyl-[acyl-carrier-protein]:NADP+ oxidoreductase | H(+) + 3-Oxododecanoyl-[acp] + NADPH <=> (R)-3-Hydroxydodecanoyl-[acp] + NADP(+) | intracellular | 1.1.1.100, 2.3.1.85, 2.3.1.86 | Swol_1850 | -
MNXR142_i: (3R)-3-Hydroxybutanoyl-[acyl-carrier-protein] hydro-lyase | H2O + trans-Dodec-2-enoyl-[acp] <=> (R)-3-Hydroxydodecanoyl-[acp] | intracellular | 2.3.1.85, 2.3.1.86, 4.2.1.58, 4.2.1.59, 4.2.1.60, 4.2.1.61 | Swol_1847 | -
MNXR185_i: (3R)-3-Hydroxydecanoyl-[acyl-carrier-protein]:NADP+ oxidoreductase | H(+) + 3-Oxodecanoyl-[acp] + NADPH <=> (3R)-3-Hydroxydecanoyl-[acyl-carrier protein] + NADP(+) | intracellular | 1.1.1.100, 2.3.1.85, 2.3.1.86 | Swol_1850 | -
MNXR141_i: (3R)-3-Hydroxybutanoyl-[acyl-carrier-protein] hydro-lyase | H2O + trans-Dec-2-enoyl-[acp] <=> (3R)-3-Hydroxydecanoyl-[acyl-carrier protein] | intracellular | 2.3.1.85, 2.3.1.86, 4.2.1.58, 4.2.1.59, 4.2.1.60, 4.2.1.61 | Swol_1847 | -
MNXR196_i: (3R)-3-Hydroxyoctanoyl-[acyl-carrier-protein]:NADP+ oxidoreductase | H(+) + 3-Oxooctanoyl-[acp] + NADPH <=> (3R)-3-Hydroxyoctanoyl-[acyl-carrier protein] + NADP(+) | intracellular | 1.1.1.100, 2.3.1.85, 2.3.1.86 | Swol_1850 | -
MNXR152_i: (3R)-3-Hydroxybutanoyl-[acyl-carrier-protein] hydro-lyase | H2O + trans-Oct-2-enoyl-[acp] <=> (3R)-3-Hydroxyoctanoyl-[acyl-carrier protein] | intracellular | 2.3.1.85, 2.3.1.86, 4.2.1.58, 4.2.1.59, 4.2.1.61 | Swol_1847 | -
MNXR195_i: (3R)-3-Hydroxyhexanoyl-[acyl-carrier-protein]:NADP+ oxidoreductase | H(+) + 3-Oxohexanoyl-[acp] + NADPH <=> (R)-3-Hydroxyhexanoyl-[acp] + NADP(+) | intracellular | 1.1.1.100, 2.3.1.85, 2.3.1.86 | Swol_1850 | -
MNXR151_i: (3R)-3-Hydroxybutanoyl-[acyl-carrier-protein] hydro-lyase | H2O + trans-Hex-2-enoyl-[acp] <=> (R)-3-Hydroxyhexanoyl-[acp] | intracellular | 2.3.1.85, 2.3.1.86, 4.2.1.58, 4.2.1.59 | Swol_1847 | -
MNXR15709_i: (3R)-3-Hydroxybutanoyl-[acyl-carrier protein]:NADP+ oxidoreductase | H(+) + acetoacetyl-[acyl-carrier protein] + NADPH <=> NADP(+) + (3R)-3-Hydroxybutanoyl-[acyl-carrier protein] | intracellular | 1.1.1.100, 2.3.1.85, 2.3.1.86 | Swol_1850 | -
MNXR7646_i: (3R)-3-Hydroxybutanoyl-[acyl-carrier-protein] hydro-lyase | H2O + But-2-enoyl-[acyl-carrier protein] <=> (3R)-3-Hydroxybutanoyl-[acyl-carrier protein] | intracellular | 4.2.1.58, 4.2.1.59 | Swol_1847 | -
MNXR1832_i: Tetradecanoyl-[acyl-carrier protein]:malonyl-CoA C-acyltransferase(decarboxylating, oxoacyl- and enoyl-reducing and thioester-hydrolysing) | H(+) + trans-Tetradec-2-enoyl-[acp] + NADPH <=> NADP(+) + myristoyl-[acyl-carrier protein] | intracellular | 1.3.1.10, 2.3.1.85 | Swol_1852 | -
MNXR1831_i: Tetradecanoyl-[acyl-carrier protein]:malonyl-CoA C-acyltransferase(decarboxylating, oxoacyl- and enoyl-reducing) | H(+) + NADH(2-) + trans-Tetradec-2-enoyl-[acp] <=> myristoyl-[acyl-carrier protein] + NAD(+) | intracellular | 1.3.1.9, 2.3.1.86 | Swol_1852 | -
MNXR36129_i: Tetradecanoyl-[acyl-carrier protein]:malonyl-[acyl-carrier-protein] C-acyltransferase (decarboxylating) | CO(2) + 3-oxopalmitoyl-[acyl-carrier protein] + holo-[acyl-carrier protein] <=> carboxyacetyl-[acyl-carrier protein] + myristoyl-[acyl-carrier protein] | intracellular | 2.3.1.179, 2.3.1.180, 2.3.1.41, 2.3.1.85, 2.3.1.86 | Swol_1848 | -
MNXR36022_i: Acyl-[acyl-carrier-protein]:malonyl-[acyl-carrier-protein] C-acyltransferase (decarboxylating) | acetyl-[acyl-carrier protein] + carboxyacetyl-[acyl-carrier protein] <=> acetoacetyl-[acyl-carrier protein] + CO(2) + holo-[acyl-carrier protein] | intracellular | 2.3.1.179, 2.3.1.180, 2.3.1.41, 2.3.1.85, 2.3.1.86 | Swol_1853 or Swol_1848 | -
MNXR35617_i: acetyl-CoA:[acyl-carrier-protein] S-acetyltransferase | CoA + acetyl-[acyl-carrier protein] <=> acetyl-CoA(4-) + holo-[acyl-carrier protein] | intracellular | 2.3.1.179, 2.3.1.180, 2.3.1.38, 2.3.1.41, 2.3.1.85, 2.3.1.86 | Swol_1853 | -
MNXR54913_i: dodecanoyl-[acyl-carrier-protein]:malonyl-[acyl-carrier-protein] C-acyltransferase (decarboxylating) | CO(2) + 3-Oxotetradecanoyl-[acp] + holo-[acyl-carrier protein] <=> carboxyacetyl-[acyl-carrier protein] + a dodecanoyl-[acp] | intracellular | 2.3.1.179, 2.3.1.180, 2.3.1.41, 2.3.1.85, 2.3.1.86 | Swol_1848 | -
MNXR55308_i: Dodecanoyl-[acyl-carrier protein]:malonyl-CoA C-acyltransferase(decarboxylating, oxoacyl- and enoyl-reducing) | H(+) + NADH(2-) + trans-Dodec-2-enoyl-[acp] <=> a dodecanoyl-[acp] + NAD(+) | intracellular | 1.3.1.9, 2.3.1.86 | Swol_1852 | -
MNXR55309_i: Dodecanoyl-[acyl-carrier protein]: malonyl-CoA C-acyltransferase(decarboxylating, oxoacyl- and enoyl-reducing and thioester-hydrolysing) | H(+) + trans-Dodec-2-enoyl-[acp] + NADPH <=> NADP(+) + a dodecanoyl-[acp] | intracellular | 1.3.1.10, 2.3.1.85 | Swol_1852 | -
MNXR1826_i: Decanoyl-[acyl-carrier protein]:malonyl-CoA C-acyltransferase(decarboxylating, oxoacyl- and enoyl-reducing and thioester-hydrolysing) | H(+) + trans-Dec-2-enoyl-[acp] + NADPH <=> decanoyl-[acyl-carrier protein] + NADP(+) | intracellular | 1.3.1.10, 2.3.1.85 | Swol_1852 | -
MNXR1825_i: Decanoyl-[acyl-carrier protein]:malonyl-CoA C-acyltransferase(decarboxylating, oxoacyl- and enoyl-reducing) | H(+) + NADH(2-) + trans-Dec-2-enoyl-[acp] <=> decanoyl-[acyl-carrier protein] + NAD(+) | intracellular | 1.3.1.9, 2.3.1.86 | Swol_1852 | -
MNXR36128_i: Decanoyl-[acyl-carrier protein]:malonyl-[acyl-carrier-protein] C-acyltransferase (decarboxylating) | CO(2) + 3-Oxododecanoyl-[acp] + holo-[acyl-carrier protein] <=> decanoyl-[acyl-carrier protein] + carboxyacetyl-[acyl-carrier protein] | intracellular | 2.3.1.179, 2.3.1.180, 2.3.1.41, 2.3.1.85, 2.3.1.86 | Swol_1848 | -
MNXR36127_i: Octanoyl-[acyl-carrier protein]:malonyl-[acyl-carrier-protein] C-acyltransferase (decarboxylating) | CO(2) + 3-Oxodecanoyl-[acp] + holo-[acyl-carrier protein] <=> carboxyacetyl-[acyl-carrier protein] + octanoyl-[acyl-carrier protein] | intracellular | 2.3.1.179, 2.3.1.180, 2.3.1.41, 2.3.1.85, 2.3.1.86 | Swol_1848 | -
MNXR36126_i: hexanoyl-[acyl-carrier protein]:malonyl-[acyl-carrier-protein] C-acyltransferase (decarboxylating) | CO(2) + 3-Oxooctanoyl-[acp] + holo-[acyl-carrier protein] <=> carboxyacetyl-[acyl-carrier protein] + Hexanoyl-[acp] | intracellular | 2.3.1.179, 2.3.1.180, 2.3.1.41, 2.3.1.85, 2.3.1.86 | Swol_1848 | -
MNXR1845_i: Hexanoyl-[acyl-carrier protein]:malonyl-CoA C-acyltransferase(decarboxylating, oxoacyl- and enoyl-reducing) | H(+) + NADH(2-) + trans-Hex-2-enoyl-[acp] <=> Hexanoyl-[acp] + NAD(+) | intracellular | 1.3.1.9, 2.3.1.86 | Swol_1852 | -
MNXR1846_i: Hexanoyl-[acyl-carrier protein]:oxoacyl- and enoyl-reducing and thioester-hydrolysing) | H(+) + trans-Hex-2-enoyl-[acp] + NADPH <=> Hexanoyl-[acp] + NADP(+) | intracellular | 1.3.1.10, 2.3.1.85 | Swol_1852 | -
MNXR1848_i: Octanoyl-[acyl-carrier protein]:malonyl-CoA C-acyltransferase(decarboxylating, oxoacyl- and enoyl-reducing and thioester-hydrolysing) | H(+) + trans-Oct-2-enoyl-[acp] + NADPH <=> NADP(+) + octanoyl-[acyl-carrier protein] | intracellular | 1.3.1.10, 2.3.1.85 | Swol_1852 | -
MNXR1844_i: Butyryl-[acyl-carrier protein]:malonyl-CoA C-acyltransferase(decarboxylating, oxoacyl- and enoyl-reducing and thioester-hydrolysing) | H(+) + But-2-enoyl-[acyl-carrier protein] + NADPH <=> Butyryl-[acp] + NADP(+) | intracellular | 1.3.1.10 | Swol_1852 | -
MNXR1843_i: Butyryl-[acyl-carrier protein]:malonyl-CoA C-acyltransferase(decarboxylating, oxoacyl- and enoyl-reducing) | H(+) + NADH(2-) + But-2-enoyl-[acyl-carrier protein] <=> Butyryl-[acp] + NAD(+) | intracellular | 1.3.1.9, 2.3.1.86 | Swol_1852 | -
MNXR36125_i: butyryl-[acyl-carrier protein]:malonyl-[acyl-carrier-protein] C-acyltransferase (decarboxylating) | CO(2) + 3-Oxohexanoyl-[acp] + holo-[acyl-carrier protein] <=> carboxyacetyl-[acyl-carrier protein] + Butyryl-[acp] | intracellular | 2.3.1.179, 2.3.1.180, 2.3.1.41, 2.3.1.85, 2.3.1.86 | Swol_1848 | -
MNXR35619_i: Malonyl-CoA:[acyl-carrier-protein] S-malonyltransferase | CoA + carboxyacetyl-[acyl-carrier protein] <=> malonyl-CoA(5-) + holo-[acyl-carrier protein] | intracellular | 2.3.1.0, 2.3.1.39, 2.3.1.85, 2.3.1.86 | Swol_1851 | -
MNXR358_i: Acetyl-CoA:carbon-dioxide ligase (ADP-forming) | H(+) + malonyl-CoA(5-) + ADP + phosphate <=> acetyl-CoA(4-) + ATP + bicarbonate | intracellular | 6.4.1.2 | Swol_0559 or Swol_1845 or Swol_1846 | -
MNXR1847_i: Octanoyl-[acyl-carrier protein]:malonyl-CoA C-acyltransferase(decarboxylating, oxoacyl- and enoyl-reducing) | H(+) + NADH(2-) + trans-Oct-2-enoyl-[acp] <=> NAD(+) + octanoyl-[acyl-carrier protein] | intracellular | 1.3.1.9, 2.3.1.86 | Swol_1852 | -
MNXR1839_i: R07765 | H(+) + NADH(2-) + (2E)-Octadecenoyl-[acp] <=> Octadecanoyl-[acyl-carrier protein] + NAD(+) | intracellular | 1.3.1.93 | Swol_1852 | -

Genes: Swol_1852, Swol_1847, Swol_1848, Swol_1850, Swol_1853, Swol_1851, Swol_0559, Swol_1845, Swol_1846